One subsystem of 1196159.3 (emmamglass/PATHGENN), a genome-scale metabolic model of Listeria monocytogenes serotype 4b str. 81-0558: 15 reactions and 20 genes.
The model file names no subsystems; reactions are grouped by the subsystem or pathway that their identifiers have in BiGG, VMH, KEGG or MetaCyc, so a group may be only a fragment of its pathway.
Identifiers like lmf:LMOf2365_0201 are KEGG genes, often of other species, which seem to stand in for this genome's matching genes.

1. Cdp-Me Kinase, EC 2.7.1.148
   4--cytidine5-diphospho-2-C-methyl-D-erythritol + ATP ⇌ 2-phospho-4--cytidine5-diphospho-2-C-methyl-D-erythritol + ADP + H+  (cytosol)
   Genes: lmf:LMOf2365_0201

2. 2-C-methyl-D-erythritol 2,4-cyclodiphosphate synthase, EC 4.6.1.12
   2-C-methyl-D-erythritol2-4-cyclodiphosphate + CMP → 2-phospho-4--cytidine5-diphospho-2-C-methyl-D-erythritol  (cytosol)
   Genes: lmf:LMOf2365_0248

3. 1-Deoxy-D-xylulose-5-phosphate isomeroreductase, EC 1.1.1.267
   2-C-methyl-D-erythritol4-phosphate + NADP ⇌ 1-deoxy-D-xylulose5-phosphate + NADPH + H+  (cytosol)
   Genes: lmf:LMOf2365_1334

4. Hydroxymethylglutaryl-Coa Reductase, EC 1.1.1.88
   Mevalonic acid + 2 NAD + CoA ⇌ 2 NADH + 2 H+ + HMG-CoA  (cytosol)
   Genes: lmf:LMOf2365_0844

5. (E)-4-hydroxy-3-methylbut-2-en-1-yl-diphosphate:oxidized ferredoxin, EC 1.17.7.1
   2 H+ + 2-C-methyl-D-erythritol2-4-cyclodiphosphate + 2 Reducedferredoxin ⇌ H2O + 1-Hydroxy-2-methyl-2-butenyl 4-diphosphate + 2 Oxidizedferredoxin  (cytosol)
   Genes: lmf:LMOf2365_1460 or azz:DEW08_08080

6. (E)-4-hydroxy-3-methylbut-2-en-1-yl diphosphate reductase, EC 1.17.1.2
   1-Hydroxy-2-methyl-2-butenyl 4-diphosphate + NADH + H+ → DMAPP + H2O + NAD  (cytosol)
   Genes: mtho:MOTHE_c13140 or piv:NCTC13079_00754 or lmf:LMOf2365_1470

7. (2E,6E)-farnesyl diphosphate synthetase, EC 2.5.1.1
   Isopentenyldiphosphate + DMAPP → PPi + H+ + Geranyldiphosphate  (cytosol)
   Genes: lmf:LMOf2365_1380

8. (2E,6E)-farnesyl diphosphate synthase, EC 2.5.1.10
   Geranyldiphosphate + Isopentenyldiphosphate → PPi + H+ + Farnesyldiphosphate  (cytosol)
   Genes: lmf:LMOf2365_1380

9. Heppp Synthase, EC 2.5.1.30
   Farnesyldiphosphate + 4 Isopentenyldiphosphate → all-trans-Heptaprenyl diphosphate + 4 PPi + 4 H+  (cytosol)
   Genes: sth:STH903 or lmo:lmo2640 or lmf:LMOf2365_2614 or lmox:AX24_07425 or lmog:BN389_19570

10. Trans,Trans-Farnesyl-Diphosphate:Isopentenyl-Diphosphate Farnesyltranstransferase, EC 2.5.1.29
   Isopentenyldiphosphate + Farnesyldiphosphate → PPi + H+ + Geranylgeranyl diphosphate  (cytosol)
   Genes: lmf:LMOf2365_1380

11. Isopentenylpyrophosphate Isomerase, EC 5.3.3.2
   Isopentenyldiphosphate ⇌ DMAPP  (cytosol)
   Genes: lmf:LMOf2365_1402 or mcol:MCOLE_v1c04920

12. (E)-4-hydroxy-3-methylbut-2-en-1-yl diphosphate reductase, EC 1.17.1.2
   NADPH + H+ + 1-Hydroxy-2-methyl-2-butenyl 4-diphosphate → H2O + NADP + Isopentenyldiphosphate  (cytosol)
   Genes: mtho:MOTHE_c13140 or piv:NCTC13079_00754 or lmf:LMOf2365_1470

13. Di-Trans,Poly-Cis-Decaprenyl-Diphosphate:Isopentenyl-Diphosphate, EC 2.5.1.31
   trans,trans,cis-Geranylgeranyl diphosphate + 7 Isopentenyldiphosphate → 7 PPi + 7 H+ + Bactoprenyl diphosphate  (cytosol)
   Genes: lmf:LMOf2365_1332

14. Atp:(R)-5-Phosphomevalonate Phosphotransferase, EC 2.7.4.2
   5-phosphomevalonate + ATP + H+ ⇌ ADP + 5-diphosphomevalonate  (cytosol)
   Genes: lmf:LMOf2365_0013

15. Atp:(R)-5-Diphosphomevalonate Carboxy-Lyase (Adding Atp; Isopentenyl-Diphosphate-Forming), EC 4.1.1.33
   5-diphosphomevalonate + ATP → Isopentenyldiphosphate + ADP + Phosphate + CO2  (cytosol)
   Genes: lmf:LMOf2365_0012

Genes: lmf:LMOf2365_0012, mtho:MOTHE_c13140, piv:NCTC13079_00754, lmf:LMOf2365_1470, lmf:LMOf2365_0201, lmf:LMOf2365_0248, sth:STH903, lmo:lmo2640, lmf:LMOf2365_2614, lmox:AX24_07425, lmog:BN389_19570, lmf:LMOf2365_1332, lmf:LMOf2365_1334, lmf:LMOf2365_0844, lmf:LMOf2365_1380, lmf:LMOf2365_1460, azz:DEW08_08080, lmf:LMOf2365_1402, mcol:MCOLE_v1c04920, lmf:LMOf2365_0013

Subsystem: Terpenoid backbone biosynthesis